Quek2008 - Genome-scale metabolic network of Mus musculus (ankueken/concordant_complexes), a genome-scale metabolic model of an organism or community that the file does not name: subsystems with one or two reactions
The model file names no subsystems; reactions are grouped by the subsystem or pathway that their identifiers have in BiGG, VMH, KEGG or MetaCyc, so a group may be only a fragment of its pathway.

(aminomethyl)phosphonate degradation
1. Pyrophosphate phosphohydrolase (R00004)
   H2O + Pyrophosphate →  (cytosol)
2. Pyrophosphate phosphohydrolase (R00004_mt)
   H2O_mt [cytosol] + Pyrophosphate_mt [mitochondria] → 2 Orthophosphate_mt [mitochondria]

Nitrogen metabolism
1. Carbonic acid hydro-lyase (R00132)
   Carbonic acid ⇌ H2O + CO2  (cytosol)
2. Carbonic acid hydro-lyase (R00132_mt)
   Carbonic acid_mt [mitochondria] ⇌ H2O_mt [cytosol] + CO2_mt [cytosol]

pyruvate fermentation to acetate and lactate I
1. pyruvate:NAD+ 2-oxidoreductase (CoA-acetylating) (R00209_mt)
   NAD+_mt [mitochondria] + CoA_mt [mitochondria] + Pyruvate_mt [cytosol] → NADH_mt [cytosol] + CO2_mt [cytosol] + Acetyl-CoA_mt [mitochondria] + H+_mt [cytosol]

acetyl-CoA biosynthesis II (NADP-dependent pyruvate dehydrogenase)
1. pyruvate:NADP+ 2-oxidoreductase (CoA-acetylating) (R00210_mt)
   NADP+_mt [mitochondria] + CoA_mt [mitochondria] + Pyruvate_mt [cytosol] → NADPH_mt [mitochondria] + CO2_mt [cytosol] + Acetyl-CoA_mt [mitochondria]

Valine, leucine and isoleucine biosynthesis
1. (S)-2-Acetolactate pyruvate-lyase (carboxylating) (R00226)
   2 Pyruvate → CO2 + (S)-2-Acetolactate  (cytosol)

Sulfur metabolism
1. 3'-Phospho-5'-adenylyl sulfate 3'(2')-phosphohydrolase (R00508)
   H2O + 3'-Phosphoadenylyl sulfate → Adenylyl sulfate  (cytosol)
2. Sulfite:oxygen oxidoreductase (R00533_mt)
   H2O_mt [cytosol] + Oxygen_mt [cytosol] + Sulfite_mt [mitochondria] → H2O2_mt [mitochondria] + Sulfate_mt [mitochondria]

Streptomycin biosynthesis
1. 1D-myo-Inositol 3-phosphate phosphahydrolase (R01187)
   H2O + 1D-myo-Inositol 3-phosphate → myo-Inositol  (cytosol)
2. dTDPglucose 4,6-hydro-lyase (R06513)
   dTDP-glucose → H2O + 4,6-Dideoxy-4-oxo-dTDP-D-glucose  (cytosol)

D-Glutamine and D-glutamate metabolism
1. D-Glutamine amidohydrolase (R01579)
   H2O + D-Glutamine → NH3 + D-Glutamate  (cytosol)

Carbon fixation in photosynthetic organisms
1. Sedoheptulose 1,7-bisphosphate D-glyceraldehyde-3-phosphate-lyase (R01829)
   Glycerone phosphate + D-Erythrose 4-phosphate → D-Sedoheptulose 1,7-bisphosphate  (cytosol)

Steroid degradation
1. 3-Oxo-5alpha-steroid:(acceptor) delta4-oxidoreductase (R01834)
   Reduced acceptor + Androst-4-ene-3,17-dione → Acceptor + 5alpha-Androstane-3,17-dione  (cytosol)

Isoquinoline alkaloid biosynthesis
1. Monophenol,L-dopa:oxygen oxidoreductase (R02383)
   NADH + Oxygen + H+ + Tyramine ⇌ H2O + 4-(2-Aminoethyl)-1,2-benzenediol  (cytosol)

C5-Branched dibasic acid metabolism
1. Itaconate:CoA ligase (ADP-forming) (R02404_mt)
   ATP_mt + CoA_mt + Itaconate_mt ⇌ ADP_mt + Orthophosphate_mt + Itaconyl-CoA_mt  (mitochondria)
2. Itaconate:CoA ligase (ADP-forming) (R02404)
   ATP + Itaconate ⇌ ADP + Itaconyl-CoA  (cytosol)

D-Arginine and D-ornithine metabolism
1. D-Ornithine:oxygen oxidoreductase (deaminating) (R02457)
   H2O + Oxygen + D-Ornithine → NH3 + H2O2 + 5-Amino-2-oxopentanoic acid  (cytosol)
2. D-Arginine:oxygen oxidoreductase (deaminating) (R02923)
   H2O + Oxygen + D-Arginine → NH3 + H2O2 + 5-Guanidino-2-oxopentanoate  (cytosol)

1,2-propanediol biosynthesis from lactate (engineered)
1. Propane-1,2-diol:NAD+ 1-oxidoreductase (R02577)
   Propane-1,2-diol ⇌ NADPH + H+ + Lactaldehyde  (cytosol)

Cyanoamino acid metabolism
1. (5-Glutamyl)-peptide:amino-acid 5-glutamyltransferase (R03970)
   L-Glutamate + 3-Cyano-L-alanine → H2O + gamma-Glutamyl-beta-cyanoalanine  (cytosol)
2. (5-Glutamyl)-peptide:amino-acid 5-glutamyltransferase (R03971)
   Glutamate + 3-Cyano-L-alanine → H2O + CO2 + gamma-Glutamyl-beta-aminopropiononitrile  (cytosol)

lactose degradation II
1. 3-Ketolactose galactohydrolase (R04783)
   H2O + 3-Ketolactose ⇌ beta-D-Glucose + 3-Keto-beta-D-galactose  (cytosol)

Peptidoglycan biosynthesis
1. Undecaprenyl-diphospho-N-acetylmuramoyl-(N-acetylglucosamine)- (R05030)
   ATP + NH3 + Undecaprenyl-diphospho-N-acetylmuramoyl-(N-acetylglucosamine)-L-alanyl-gamma-D-glutamyl-L-lysyl-D-alanyl-D-alanine → ADP + Undecaprenyl-diphospho-N-acetylmuramoyl-(N-acetylglucosamine)-L-alanyl-D-isoglutaminyl-L-lysyl-D-alanyl-D-alanine  (cytosol)

Caprolactam degradation
1. 6-Hydroxyhexanoate:NADP+ oxidoreductase (R05231)
   6-Hydroxyhexanoic acid → NADPH + H+ + Adipate semialdehyde  (cytosol)
2. rxn04749 (R06940)
   H2O + N-Cyclohexylformamide → Formate + Cyclohexylamine  (cytosol)

DDT degradation
1. rxn03569 (R05256)
   Oxygen + 1,1-Dichloro-2-(dihydroxy-4'-chlorophenyl)-2-(4'-chlorophenyl)ethylene → 6-Oxo-2-hydroxy-7-(4'-chlorophenyl)-3,8,8-trichloroocta-2E,4E,7E-trienoate  (cytosol)
2. rxn03570 (R05257)
   Oxygen + 2,3-Dihydroxy 1,1,1-Trichloro-2,2-bis(4'-chlorophenyl)ethane → 6-Oxo-2-hydroxy-7-(4'-chlorophenyl)-3,8,8,8-tetrachloroocta-2E,4E-dienoate  (cytosol)

Styrene degradation
1. rxn03717 (R05417)
   NADH + Oxygen + H+ + Styrene → Styrene cis-glycol  (cytosol)

rubber biosynthesis
1. Farnesyl diphosphate:Isopentenyl diphosphate farnesyl transferase (R05555)
   Isopentenyl diphosphate + trans,trans-Farnesyl diphosphate ⇌ Pyrophosphate + trans,trans,cis-Geranylgeranyl diphosphate  (cytosol)

anaerobic aromatic compound degradation (Thauera aromatica)
1. rxn03872 (R05593)
   H2O + 6-Oxo-2-hydroxycyclohexane-1-carboxyl-CoA → 3-Hydroxypimeloyl-CoA  (cytosol)
2. rxn03872 (R05593_mt)
   H2O_mt [cytosol] + 6-Oxo-2-hydroxycyclohexane-1-carboxyl-CoA_mt [mitochondria] → 3-Hydroxypimeloyl-CoA_mt [mitochondria]

unsaturated, even numbered fatty acid beta-oxidation
1. rxn03874 (R05595)
   H2O + Crotonoyl-CoA → 3-Hydroxybutanoyl-CoA  (cytosol)
2. rxn03874 (R05595_mt)
   H2O_mt [cytosol] + Crotonoyl-CoA_mt [mitochondria] → 3-Hydroxybutanoyl-CoA_mt [mitochondria]

superpathway of ergosterol biosynthesis I
1. Squalene synthase (R06223)
   NADPH + H+ + 2 trans,trans-Farnesyl diphosphate → 2 Pyrophosphate + Squalene  (cytosol)

Biosynthesis of ansamycins
1. sedoheptulose-7-phosphate:D-glyceraldehyde-3-phosphate (R06590)
   D-Ribose 5-phosphate + Aminofructose 6-phosphate → D-Sedoheptulose 7-phosphate + Iminoerythrose 4-phosphate  (cytosol)

Methane metabolism
1. S-(hydroxymethyl)glutathione dehydrogenase (R06983)
   S-(Hydroxymethyl)glutathione → NADH + H+ + S-Formylglutathione  (cytosol)